One subsystem of finalModels (diCenzo-GC/S_meliloti_pSymA_swapping), a genome-scale metabolic model of an organism or community that the file does not name: 5 reactions and 4 genes.
The model file names no subsystems; reactions are grouped by the subsystem or pathway that their identifiers have in BiGG, VMH, KEGG or MetaCyc, so a group may be only a fragment of its pathway.

1. L-Arabinose:NAD+ 1-oxidoreductase, EC 1.1.1.46
   NAD + L-Arabinose ⇌ NADH + H+ + L-Arabinono-1,4-lactone  (cytosol)
   Genes: unknown gene

2. L-Arabinono-1,4-lactone lactonohydrolase, EC 3.1.1.15
   H2O + L-Arabinono-1,4-lactone ⇌ H+ + L-Arabinonate  (cytosol)
   Genes: unknown gene

3. L-Arabinonate hydro-lyase, EC 4.2.1.25
   L-Arabinonate → H2O + 2-Dehydro-3-deoxy-L-pentonate  (cytosol)
   Genes: Annotated_BL225C.CDS.12217 or ((smb20890))

4. 2-Dehydro-3-deoxy-L-arabinonate hydro-lyase, EC 4.2.1.141, 4.2.1.43
   2-Dehydro-3-deoxy-L-pentonate ⇌ H2O + 2,5-Dioxopentanoate  (cytosol)
   Genes: unknown gene

5. 5-Dehydro-4-deoxy-D-glucarate hydro-lyase (decarboxylating), EC 4.2.1.41
   H+ + 5-Dehydro-4-deoxy-D-glucarate → H2O + CO2 + 2,5-Dioxopentanoate  (cytosol)
   Genes: Annotated_BL225C.CDS.11804 or ((Annotated_BL225C.CDS.12092))

Genes: Annotated_BL225C.CDS.11804, Annotated_BL225C.CDS.12092, Annotated_BL225C.CDS.12217, smb20890

Subsystem: Ascorbate and aldarate metabolism